Cardiolipin Biosynthesis CL(10:0/i-19:0/i-22:0/i-22:0) (SMP0605821)

Organism: Rattus norvegicus
Category: Metabolite Pathway / Metabolic
Propagated by homology from SMP0182284

Description:
Cardiolipin (CL) is an important component of the inner mitochondrial membrane where it constitutes about 20% of the total lipid composition. It is essential for the optimal function of numerous enzymes that are involved in mitochondrial energy metabolism (Wikipedia). Cardiolipin biosynthesis occurs mainly in the mitochondria, but there also exists an alternative synthesis route for CDP-diacylglycerol that takes place in the endoplasmic reticulum. This second route may supplement this pathway. All membrane-localized enzymes are coloured dark green in the image. First, dihydroxyacetone phosphate (or glycerone phosphate) from glycolysis is used by the cytosolic enzyme glycerol-3-phosphate dehydrogenase [NAD(+)] to synthesize sn-glycerol 3-phosphate. Second, the mitochondrial outer membrane enzyme glycerol-3-phosphate acyltransferase esterifies an acyl-group to the sn-1 position of sn-glycerol 3-phosphate to form 1-acyl-sn-glycerol 3-phosphate (lysophosphatidic acid or LPA). Third, the enzyme 1-acyl-sn-glycerol-3-phosphate acyltransferase converts LPA into phosphatidic acid (PA or 1,2-diacyl-sn-glycerol 3-phosphate) by esterifying an acyl-group to the sn-2 position of the glycerol backbone. PA is then transferred to the inner mitochondrial membrane to continue cardiolipin synthesis. Fourth, magnesium-dependent phosphatidate cytidylyltransferase catalyzes the conversion of PA into CDP-diacylglycerol. Fifth, CDP-diacylglycerol--glycerol-3-phosphate 3-phosphatidyltransferase synthesizes phosphatidylglycerophosphate (PGP). Sixth, phosphatidylglycerophosphatase and protein-tyrosine phosphatase dephosphorylates PGP to form phosphatidylglycerol (PG). Last, cardiolipin synthase catalyzes the synthesis of cardiolipin by transferring a phosphatidyl group from a second CDP-diacylglycerol to PG. It requires a divalent metal cation cofactor.

References:
PMID 15057822, PMID 22673903, PMID 15489334, PMID 15632090